One subsystem of AGORA2 Bacillus cereus FRI 35, a genome-scale metabolic model of Bacillus cereus FRI 35, version 2.01: 21 reactions and 32 genes.

1. ATP:2-deoxy-5-hydroxymethylcytidine-5-diphosphate phosphotransferase
   2-Deoxy-5-hydroxymethylcytidine-5-diphosphate + ATP ⇌ 2-Deoxy-5-hydroxymethylcytidine-5-triphosphate + ADP  (cytosol)
   Genes: WP_000415885.1

2. Cytosine Deaminase, EC 3.5.4.1
   cytosine + Water + proton → Ammonium + uracil  (cytosol)
   Genes: BCK_RS13355

3. Pyrimidine-Nucleoside Phosphorylase (Uracil), EC 2.4.2.2, 2.4.2.3
   hydrogenphosphate + Uridine ⇌ alpha-D-Ribose 1-phosphate + uracil  (cytosol)
   Genes: WP_001983022.1 or BCK_RS15425 or WP_001243079.1 or BCK_RS25725

4. pyrimidine nucleoside phosphorylase cytosine, EC 2.4.2.2
   cytosine + alpha-D-Ribose 1-phosphate ⇌ Cytidine + hydrogenphosphate  (cytosol)
   Genes: WP_001243079.1 or BCK_RS25725 or BCK_RS15425 or WP_001983022.1

5. Cytidine Deaminase, EC 3.5.4.5
   Cytidine + Water + proton → Ammonium + Uridine  (cytosol)
   Genes: (BCK_RS25720 or WP_014893644.1 or BCK_RS14310 or WP_000021271.1 or BCK_RS21200 or WP_001086296.1 or WP_000358526.1) or BCK_RS14930

6. dCTP aminohydrolase (dUMP-forming)
   dCTP + 2 Water → dUMP + Ammonium + Diphosphate  (cytosol)
   Genes: WP_000358526.1 or WP_001086296.1 or WP_014893644.1 or WP_000021271.1 or BCK_RS14310 or BCK_RS21200 or BCK_RS25720

7. 5-Nucleotidase (dUMP), EC 3.1.3.5, 3.1.3.89
   dUMP + Water → Deoxyuridine + hydrogenphosphate  (cytosol)
   Genes: BCK_RS19955 or BCK_RS15350

8. NAD dependent dihydoorotic acid dehydrogenase
   (S)-dihydroorotate + Nicotinamide adenine dinucleotide → proton + Nicotinamide adenine dinucleotide - reduced + Orotate  (cytosol)
   Genes: 1217984.3.3188_10.peg or 1217984.3.3189_11.peg

9. Dihydropyrimidinase (5, 6-Dihydrouracil), EC 3.5.2.2
   5,6-dihydrouracil + Water → N-carbamoyl-beta-alaninate + proton  (cytosol)
   Genes: BCK_RS24255 or BCK_RS22910 or BCK_RS27520 or BCK_RS18720 or BCK_RS24115

10. DUTP Diphosphatase, EC 3.6.1.-, 3.6.1.23, 3.6.1.9
   dUTP + Water → dUMP + proton + Diphosphate  (cytosol)
   Genes: WP_001110138.1 or WP_000796248.1 or BCK_RS04845 or BCK_RS01450 or BCK_RS21905

11. 5-Methylcytosine aminohydrolase, EC 3.5.4.1
   5-Methylcytosine + Water + proton → Ammonium + Thymine  (cytosol)
   Genes: BCK_RS13355

12. 5, 6-Dihydrothymine:NAD+ Oxidoreductase, EC 1.3.1.1
   proton + Nicotinamide adenine dinucleotide - reduced + Thymine → 5,6-dihydrothymine + Nicotinamide adenine dinucleotide  (cytosol)
   Genes: WP_001228144.1 or BCK_RS20740

13. Dihydropyrimidinase (Dihydrothymine), EC 3.5.2.2
   5,6-dihydrothymine + Water → 3-Ureidoisobutyrate + proton  (cytosol)
   Genes: BCK_RS24255 or BCK_RS22910 or BCK_RS27520 or BCK_RS18720 or BCK_RS24115

14. 5-Nucleotidase (UMP), EC 3.1.3.5
   Water + UMP → hydrogenphosphate + Uridine  (cytosol)
   Genes: BCK_RS19955 or BCK_RS15350

15. 5-Nucleotidase (CMP), EC 3.1.3.5, 3.1.3.91
   CMP + Water → Cytidine + hydrogenphosphate  (cytosol)
   Genes: BCK_RS19955 or BCK_RS15350

16. 5-Nucleotidase (dTMP), EC 3.1.3.35, 3.1.3.5, 3.1.3.89
   dTMP + Water → hydrogenphosphate + Thymidine  (cytosol)
   Genes: BCK_RS19955 or BCK_RS15350

17. 5, 6-Dihydrouracil:NAD+ Oxidoreductase, EC 1.3.1.1
   5,6-dihydrouracil + Nicotinamide adenine dinucleotide → proton + Nicotinamide adenine dinucleotide - reduced + uracil  (cytosol)
   Genes: BCK_RS20740 or WP_001228144.1

18. dCMP deaminase irreversible
   dCMP + Water + proton → dUMP + Ammonium  (cytosol)
   Genes: BCK_RS14180

19. Deoxycytidine Deaminase, EC 3.5.4.5
   Deoxycytidine + Water + proton → Deoxyuridine + Ammonium  (cytosol)
   Genes: (BCK_RS25720 or WP_014893644.1 or BCK_RS14310 or WP_000021271.1 or BCK_RS21200 or WP_001086296.1 or WP_000358526.1) or BCK_RS14930

20. 5-Nucleotidase (dCMP), EC 3.1.3.5, 3.1.3.89
   dCMP + Water → Deoxycytidine + hydrogenphosphate  (cytosol)
   Genes: BCK_RS19955 or BCK_RS15350

21. ATP:Deoxycitidine 5-Phosphotransferase, EC 2.7.1.74
   ATP + Deoxycytidine → ADP + dCMP + proton  (cytosol)
   Genes: WP_001053585.1

Genes: WP_000415885.1, BCK_RS13355, BCK_RS25720, WP_014893644.1, BCK_RS14310, WP_000021271.1, BCK_RS21200, WP_001086296.1, WP_000358526.1, BCK_RS14930, BCK_RS14180, 1217984.3.3188_10.peg, 1217984.3.3189_11.peg, BCK_RS24255, BCK_RS22910, BCK_RS27520, BCK_RS18720, BCK_RS24115, WP_001110138.1, WP_000796248.1, BCK_RS04845, BCK_RS01450, BCK_RS21905, BCK_RS19955, BCK_RS15350, WP_001243079.1, BCK_RS25725, BCK_RS15425, WP_001983022.1, BCK_RS20740, WP_001228144.1, WP_001053585.1

Subsystem: Pyrimidine catabolism